Geraniol degradation in Clostridioides difficile ATCC 9689
Subsystem of AGORA2 Clostridioides difficile ATCC 9689, a genome-scale metabolic model of Clostridioides difficile ATCC 9689, version 2.01. It holds 3 reactions and 6 genes.

1. geranyl-diphosphate diphosphate-lyase [(3R)-linalool-forming] (GDPDPL)
   Geranyl diphosphate + H2O ⇌ (3R)-Linalool + Diphosphate  (cytosol)
   Genes: M018_RS0107460 or KNZ77_RS05625

2. geranial:NAD+ oxidoreductase (GRNLOR)
   H2O + NAD+ + trans-Citral ⇌ Geranic acid + 2 H+ + NADH  (cytosol)
   Genes: M018_RS0118635 or KNZ77_RS16025

3. 3-hydroxy-3-(4-methylpent-3-en-1-yl)glutaryl-CoA acetate-lyase (HMPGCOAAL)
   3-Hydroxy-3-(4-methylpent-3-en-1-yl)glutaryl-CoA ⇌ 7-Methyl-3-oxo-6-octenoyl-CoA + Acetate  (cytosol)
   Genes: KNZ77_RS10975 or M018_RS0100845